One subsystem of ArabidopsisCoreModel (emilpaulitz/PCM), a genome-scale metabolic model of an organism or community that the file does not name: 3 reactions and 5 genes.
The model file names no subsystems; reactions are grouped by the subsystem or pathway that their identifiers have in BiGG, VMH, KEGG or MetaCyc, so a group may be only a fragment of its pathway.

reaction | equation | compartment | EC | gene rule | PMID
Pyr dehydrogenase | Pyruvate + Thiamine diphosphate + H+ -> 2-(alpha-Hydroxyethyl)thiamine diphosphate + CO2 | mitochondrion | 2.2.1.6, 1.2.4.1 | E1 and PDH2 | -
Pyr dehydrogenase | 2-(alpha-Hydroxyethyl)thiamine diphosphate + Lipoamide -> Thiamine diphosphate + Acetyldihydrolipoamide | mitochondrion | 1.2.4.1 | E1 and PDH2 | -
DHL acetyltransferase | Acetyldihydrolipoamide + CoA -> Acetyl-Coenzyme A + Dihydrolipoamide | mitochondrion | 2.3.1.12 | LTA3 or At3g13930 or At1g54220 | -

Subsystem: pyruvate decarboxylation